Pathway: Propanoate metabolism - Staphylococcus aureus subsp. aureus HO 5096 0412 (MRSA)
KEGG pathway sux00640
Organism: Staphylococcus aureus subsp. aureus HO 5096 0412 (MRSA) (Prokaryotes > Bacteria > Bacilli > Staphylococcus)
The steps and any description are KEGG's general ones. This genome's genes are matched to them by orthology.
Class: Metabolism > Carbohydrate metabolism

Reactions:
Oxaloacetate + Propanoyl-CoA <=> 2-Methylcitrate. 2-Methylcitrate + CoA <=> Propanoyl-CoA + Oxaloacetate + H2O (R00931, EC 2.3.3.5). Catalysed by 2-methylcitrate synthase: citZ (SAEMRSA15_16050).
(Z)-But-2-ene-1,2,3-tricarboxylate <=> (2S,3R)-3-Hydroxybutane-1,2,3-tricarboxylate. (2S,3R)-3-Hydroxybutane-1,2,3-tricarboxylate <=> (Z)-But-2-ene-1,2,3-tricarboxylate + H2O (R04425, EC 4.2.1.99). Catalysed by aconitate hydratase A / 2-methylisocitrate dehydratase: citB (SAEMRSA15_11960).
Propanoyl-CoA <=> Propionyladenylate. Propionyladenylate + CoA <=> AMP + Propanoyl-CoA (R00926, EC 6.2.1.1). Catalysed by acetyl-CoA synthetase: SAEMRSA15_25130.
Propionyladenylate <=> Propanoate. ATP + Propanoate <=> Diphosphate + Propionyladenylate (R01354, EC 6.2.1.1). Catalysed by acetyl-CoA synthetase: SAEMRSA15_25130.
Propanoyl phosphate <=> Propanoyl-CoA. Propanoyl-CoA + Orthophosphate <=> Propanoyl phosphate + CoA (R00921, EC 2.3.1.8). Catalysed by phosphate acetyltransferase: pta (SAEMRSA15_05160).
2-Oxobutanoate <=> Propanoyl-CoA. 2-Oxobutanoate + CoA <=> Propanoyl-CoA + Formate (R06987, EC 2.3.1.54). Catalysed by formate C-acetyltransferase: SAEMRSA15_01840.
Thiamin diphosphate + 2-Oxobutanoate => 2-(alpha-Hydroxypropyl)thiamine diphosphate. 2-Oxobutanoate + Thiamin diphosphate <=> 2-(alpha-Hydroxypropyl)thiamine diphosphate + CO2 (R10996, EC 1.2.4.4). Catalysed by 2-oxoisovalerate dehydrogenase E1 component subunit alpha: bfmBAA (SAEMRSA15_14380); 2-oxoisovalerate dehydrogenase E1 component subunit beta: bfmBAB (SAEMRSA15_14370).
2-(alpha-Hydroxypropyl)thiamine diphosphate + Enzyme N6-(lipoyl)lysine <=> Enzyme N6-(S-propyldihydrolipoyl)lysine + Thiamin diphosphate (R10997, EC 1.2.4.4). Catalysed by 2-oxoisovalerate dehydrogenase E1 component subunit alpha: bfmBAA; 2-oxoisovalerate dehydrogenase E1 component subunit beta: bfmBAB.
Enzyme N6-(S-propyldihydrolipoyl)lysine => Enzyme N6-(dihydrolipoyl)lysine + Propanoyl-CoA. Propanoyl-CoA + Enzyme N6-(dihydrolipoyl)lysine <=> CoA + Enzyme N6-(S-propyldihydrolipoyl)lysine (R10998, EC 2.3.1.168). Catalysed by 2-oxoisovalerate dehydrogenase E2 component (dihydrolipoyl transacylase): bfmB (SAEMRSA15_14360).
Enzyme N6-(dihydrolipoyl)lysine => Enzyme N6-(lipoyl)lysine. Enzyme N6-(dihydrolipoyl)lysine + NAD+ <=> Enzyme N6-(lipoyl)lysine + NADH + H+ (R07618, EC 1.8.1.4). Catalysed by dihydrolipoyl dehydrogenase: pdhD (SAEMRSA15_09260), bfmBC (SAEMRSA15_14390).
Propanoate <=> Propanoyl-CoA. Acetyl-CoA + Propanoate <=> Acetate + Propanoyl-CoA (R00928, EC 2.8.3.1). Catalysed by propionate CoA-transferase: fadX (SAEMRSA15_01930).
Propanoate <=> Propanoyl phosphate. ATP + Propanoate <=> ADP + Propanoyl phosphate (R01353, EC 2.7.2.1). Catalysed by acetate kinase: ackA (SAEMRSA15_16200).
Propenoyl-CoA => Propanoyl-CoA. Propanoyl-CoA + NADP+ <=> Propenoyl-CoA + NADPH + H+ (R00919, EC 1.3.1.-). Catalysed by acrylyl-CoA reductase (NADPH): SAEMRSA15_22710.
beta-Alanine <=> 3-Oxopropanoate. beta-Alanine + 2-Oxoglutarate <=> 3-Oxopropanoate + L-Glutamate (R00908, EC 2.6.1.19). Catalysed by 4-aminobutyrate aminotransferase: SAEMRSA15_25080.
Acetyl-CoA => Malonyl-CoA. ATP + Acetyl-CoA + HCO3- <=> ADP + Orthophosphate + Malonyl-CoA (R00742, EC 6.4.1.2). Catalysed by acetyl-CoA carboxylase, biotin carboxylase subunit: accC (SAEMRSA15_14470), SAEMRSA15_15240; acetyl-CoA carboxylase carboxyl transferase subunit alpha: accA (SAEMRSA15_16090); acetyl-CoA carboxylase carboxyl transferase subunit beta: accD (SAEMRSA15_16100); acetyl-CoA carboxylase biotin carboxyl carrier protein: accB (SAEMRSA15_14480), SAEMRSA15_15250.
Succinate <=> Succinyl-CoA. ATP + Succinate + CoA <=> ADP + Orthophosphate + Succinyl-CoA (R00405, EC 6.2.1.5). Catalysed by succinyl-CoA synthetase alpha subunit: SAEMRSA15_10790; succinyl-CoA synthetase beta subunit: SAEMRSA15_10780.
2-Hydroxybutanoic acid <=> 2-Oxobutanoate. 2-Hydroxybutanoic acid + NAD+ <=> 2-Oxobutanoate + NADH + H+ (R01000, EC 1.1.1.27). Catalysed by L-lactate dehydrogenase: ldh1 (SAEMRSA15_02000), ldh2 (SAEMRSA15_25060).
(S)-Lactate <=> Lactoyl-CoA. Lactoyl-CoA + Propanoate <=> (S)-Lactate + Propanoyl-CoA (R01449, EC 2.8.3.1). Catalysed by propionate CoA-transferase: fadX.

Other genes on the map:
acsA (SAEMRSA15_16410): acetyl-coenzyme
